# Bacterial secretion system - Helicobacter pylori 2018
KEGG pathway hpw03070
Organism: Helicobacter pylori 2018 (Prokaryotes > Bacteria > Campylobacterota > Helicobacter)
The steps and any description are KEGG's general ones. This genome's genes are matched to them by orthology.
Class: Environmental Information Processing > Membrane transport

[Genes]
  secD (hp2018_1498): Protein-export membrane protein [K03072]
  secF (hp2018_1499): Protein-export membrane protein [K03074]
  secE (hp2018_1164): Preprotein translocase subunit [K03073]
  secG (hp2018_1218): Preprotein translocase subunit [K03075]
  hp2018_1264: Preprotein translocase secY subunit [K03076]
  yajC (hp2018_1497): Preprotein translocase subunit [K03210]
  yidC (hp2018_1385): Inner membrane protein translocase component [K03217]
  secA (hp2018_0769): Preprotein translocase subunit [K03070; EC 7.4.2.8]
  ftsY (hp2018_0746): Signal recognition particle receptor protein [K03110]
  ffh (hp2018_1110): Signal recognition particle, subunit Ffh SRP54 [K03106; EC 3.6.5.4]
  tatA (hp2018_0330): Twin-arginine translocation protein [K03116]
  tatB (hp2018_0394): Twin-arginine translocation protein [K03117]
  tatC (hp2018_0393): Twin-arginine translocation protein [K03118]
  hp2018_0870: vacuolating cytotoxin [K11028]
  virB11b1 (hp2018_09751): P-type DNA transfer ATPase [K03196; EC 7.4.2.8]
  virB11c (hp2018_1362): type IV secretion system ATPase [K03196; EC 7.4.2.8]
  virB11a (hp2018_0509): ATPase [K03196; EC 7.4.2.8]
  traG (hp2018_0979): conjugal transfer protein [K03205; EC 7.4.2.8]
